Lipopolysaccharide biosynthesis in Helicobacter pylori Hp H 28
Subsystem of AGORA2 Helicobacter pylori Hp H 28, a genome-scale metabolic model of Helicobacter pylori Hp H 28, version 2.01. It holds 31 reactions and 20 genes.
Reactions are grouped by the subsystem they have in other AGORA2 strains.

reaction | equation | compartment | EC | gene rule | PMID
3-deoxy-D-manno-octulosonic-acid 8-phosphate synthease, reversible | D-Arabinose 5-phosphate + H2O + Phosphoenolpyruvate <-> 3-Deoxy-D-manno-octulosonate 8-phosphate + phosphate | cytoplasm | 2.5.1.55 | AYS28_RS00380 | -
3-deoxy-manno-octulosonate-8-phosphatase | H2O + 3-Deoxy-D-manno-octulosonate 8-phosphate -> 3-Deoxy-D-manno-2-octulosonate + phosphate | cytoplasm | 3.1.3.45 | AYS28_RS00280 or WP_000593778.1 | -
3-deoxy-manno-octulosonate cytidylyltransferase | CTP + 3-Deoxy-D-manno-2-octulosonate -> CMP-3-deoxy-D-manno-octulosonate + Diphosphate | cytoplasm | 2.7.7.38 | AYS28_RS02355 or WP_000656903.1 or AYS28_RS02280 | -
3-deoxy-D-manno-octulosonic acid transferase | CMP-3-deoxy-D-manno-octulosonate + KDO-lipid IV(A) <-> CMP + H+ + KDO(2)-lipid IV(A) | cytoplasm | 2.4.99.13 | - | -
Endotoxin Synthesis (lauroyl transferase) | Dodecanoyl-ACP (n-C12:0ACP) + KDO(2)-lipid IV(A) -> acyl carrier protein + KDO(2)-lipid IV(A) with laurate | cytoplasm | 2.3.1.- | AYS28_RS02605 | -
Endotoxin Synthesis (myristoyl transferase) | KDO(2)-lipid IV(A) with laurate + Myristoyl-ACP (n-C14:0ACP) -> acyl carrier protein + KDO(2)-lipid (A) | cytoplasm | 2.3.1.- | - | -
heptosyltransferase I (LPS core synthesis) | ADP-L-glycero-D-manno-heptose + KDO(2)-lipid (A) -> ADP + H+ + heptosyl-kdo2-lipidA | cytoplasm | 2.4.1.- | AYS28_RS02600 or WP_000684607.1 | -
heptosyltransferase II (LPS core synthesis) | ADP-L-glycero-D-manno-heptose + heptosyl-kdo2-lipidA -> ADP + H+ + heptosyl-heptosyl-kdo2-lipidA | cytoplasm | 2.4.1.- | AYS28_RS01095 or AYS28_RS06890 | -
LPS heptose kinase I (LPS core synthesis) | ATP + heptosyl-heptosyl-kdo2-lipidA -> ADP + H+ + phospho-heptosyl-heptosyl-kdo2-lipidA | cytoplasm | 2.7.1.166 | - | -
heptosyltransferase III (LPS core synthesis) | ADP-L-glycero-D-manno-heptose + phospho-heptosyl-heptosyl-kdo2-lipidA -> ADP + H+ + heptosyl-phospho-heptosyl-heptosyl-kdo2-lipidA | cytoplasm | 2.4.1.- | - | -
LPS heptose kinase II (LPS core synthesis) | ATP + heptosyl-phospho-heptosyl-heptosyl-kdo2-lipidA -> ADP + H+ + phospho-heptosyl-phospho-heptosyl-heptosyl-kdo2-lipidA | cytoplasm | 2.7.1.167 | - | -
3-deoxy-D-manno-octulosonic acid transferase III (LPS core biosynthesis) | CMP-3-deoxy-D-manno-octulosonate + phospho-heptosyl-phospho-heptosyl-heptosyl-kdo2-lipidA -> CMP + H+ + kdo-phospho-heptosyl-phospho-heptosyl-heptosyl-kdo2-lipidA | cytoplasm | 2.4.99.12 | - | -
rhamnosyltransferase I (LPS core biosynthesis) | dTDP-L-rhamnose + kdo-phospho-heptosyl-phospho-heptosyl-heptosyl-kdo2-lipidA -> dTDP + H+ + inner core oligosaccharide lipid A (E coli) | cytoplasm | 2.4.1.- | - | -
glucosyltransferase I (LPS core synthesis) | inner core oligosaccharide lipid A (E coli) + UDPglucose -> glucosyl-inner core oligosaccharide lipid A + H+ + UDP | cytoplasm | 2.4.1.- | - | -
galactosyltransferase I (LPS core synthesis) | glucosyl-inner core oligosaccharide lipid A + UDPglucose -> galactosyl-glucosyl-inner core oligosaccharide lipid A + H+ + UDP | cytoplasm | 2.4.1.- | - | -
glucosyltransferase II (LPS core synthesis) | galactosyl-glucosyl-inner core oligosaccharide lipid A + UDPglucose -> glucosyl-galactosyl-glucosyl-inner core oligosaccharide lipid A + H+ + UDP | cytoplasm | 2.4.1.- | - | -
glucosyltransferase III (LPS core synthesis) | glucosyl-galactosyl-glucosyl-inner core oligosaccharide lipid A + UDPglucose -> glucosyl-glucosyl-galactosyl-glucosyl-inner core oligosaccharide lipid A + H+ + UDP | cytoplasm | 2.4.1.- | - | -
heptosyltransferase IV (LPS core synthesis) | ADP-L-glycero-D-manno-heptose + glucosyl-glucosyl-galactosyl-glucosyl-inner core oligosaccharide lipid A -> ADP + core oligosaccharide lipid A + H+ | cytoplasm | 2.4.1.56 | - | -
3-deoxy-D-manno-octulosonic acid transferase | CMP-3-deoxy-D-manno-octulosonate + 2,3,23-Tetrakis(beta-hydroxymyristoyl)-D-glucosaminyl-1,6-beta-D-glucosamine 1,4-bisphosphate -> CMP + H+ + KDO-lipid IV(A) | cytoplasm | 2.4.99.12 | - | -
3-Deoxy-D-manno-octulosonate synthase | D-Arabinose + Pyruvate -> 3-Deoxy-D-manno-2-octulosonate | cytoplasm | 4.1.2.23 | - | -
sedoheptulose 7-phosphate isomerase (reversible) | Sedoheptulose 7-phosphate <-> D-Glycero-D-manno-heptose 7-phosphate | cytoplasm | 5.3.1.- | - | -
D-glycero-D-manno-heptose 7-phosphate kinase | ATP + D-Glycero-D-manno-heptose 7-phosphate -> ADP + D-Glycero-D-manno-heptose 1,7-bisphosphate + H+ | cytoplasm | 2.7.1.167, 2.7.7.70 | - | -
D-glycero-D-manno-heptose 1,7-bisphosphate phosphatase | D-Glycero-D-manno-heptose 1,7-bisphosphate + H2O -> D-Glycero-D-manno-heptose 1-phosphate + phosphate | cytoplasm | 3.1.3.82, 3.1.3.83 | AYS28_RS04710 | -
D-glycero-D-manno-hepose 1-phosphate adenyltransferase | ATP + D-Glycero-D-manno-heptose 1-phosphate + H+ -> ADP-D-glycero-D-manno-heptose + Diphosphate | cytoplasm | 2.7.1.167, 2.7.7.70 | - | -
ADP-D-glycero-D-manno-heptose epimerase | ADP-D-glycero-D-manno-heptose -> ADP-L-glycero-D-manno-heptose | cytoplasm | 5.1.3.20 | AYS28_RS04705 | -
dTDP-4-dehydrorhamnose reductase, reversible | dTDP-4-dehydro-6-deoxy-L-mannose(2-) + H+ + NADPH <-> dTDP-L-rhamnose + NADP+ | cytoplasm | 1.1.1.133 | - | -
UDP-3-O-acetylglucosamine deacetylase | H2O + UDP-3-O-(3-hydroxytetradecanoyl)-N-acetylglucosamine -> Acetate + UDP-3-O-(3-hydroxytetradecanoyl)-D-glucosamine | cytoplasm | 3.5.1.108 | AYS28_RS05160 or WP_000815273.1 | -
UDP-3-O-(3-hydroxymyristoyl)glucosamine acyltransferase | (R)-3-Hydroxytetradecanoyl-[acyl-carrier protein] + UDP-3-O-(3-hydroxytetradecanoyl)-D-glucosamine -> acyl carrier protein + H+ + UDP-2,3-bis(3-hydroxytetradecanoyl)glucosamine | cytoplasm | 2.3.1.191 | AYS28_RS02185 | -
Lipid A disaccaride synthase | 2,3-Bis(3-hydroxytetradecanoyl)-beta-D-glucosaminyl 1-phosphate + UDP-2,3-bis(3-hydroxytetradecanoyl)glucosamine -> H+ + Lipid A Disaccharide + UDP | cytoplasm | 2.4.1.182 | WP_001142241.1 or AYS28_RS04745 | -
Tetraacyldisaccharide 4kinase | ATP + Lipid A Disaccharide -> ADP + H+ + 2,3,23-Tetrakis(beta-hydroxymyristoyl)-D-glucosaminyl-1,6-beta-D-glucosamine 1,4-bisphosphate | cytoplasm | 2.7.1.130 | AYS28_RS05515 or WP_000833964.1 | -
UDP-sugar hydrolase | H2O + UDP-2,3-bis(3-hydroxytetradecanoyl)glucosamine -> 2 H+ + 2,3-Bis(3-hydroxytetradecanoyl)-beta-D-glucosaminyl 1-phosphate + UMP | cytoplasm | 3.6.1.45 | - | -